Lactobacillus agilis strain UMNLA4 (Tjmoutinho/Lactobacillus): Carbon fixation in photosynthetic organisms
Organism: Ligilactobacillus agilis
4 reactions and 4 genes.
The model file names no subsystems; reactions are grouped by the subsystem or pathway that their identifiers have in BiGG, VMH, KEGG or MetaCyc, so a group may be only a fragment of its pathway.

reaction | equation | compartment | EC | gene rule | PMID
rxn01334_c: Sedoheptulose 1,7-bisphosphate D-glyceraldehyde-3-phosphate-lyase | Sedoheptulose 1,7-bisphosphate ⇌ Glycerone-phosphate + D-Erythrose4-phosphate | cytosol | 4.1.2.-, 4.1.2.13 | 1601_._13_._peg_._1259 | -
rxn00785_c: D-Fructose 6-phosphate:D-glyceraldehyde-3-phosphate glycolaldehyde transferase | D-fructose-6-phosphate + Glyceraldehyde3-phosphate ⇌ D-Xylulose5-phosphate + D-Erythrose4-phosphate | cytosol | 2.2.1.1 | 1601_._13_._peg_._1920 | -
rxn01345_c: Sedoheptulose 1,7-bisphosphate 1-phosphohydrolase | H2O + Sedoheptulose 1,7-bisphosphate → Phosphate + Sedoheptulose7-phosphate | cytosol | 3.1.3.11, 3.1.3.37 | 1601_._13_._peg_._1531 | -
rxn00548_c: D-fructose-6-phosphate D-erythrose-4-phosphate-lyase (adding phosphate; acetyl-phosphate-forming) | Phosphate + D-fructose-6-phosphate → H2O + Acetylphosphate + D-Erythrose4-phosphate | cytosol | 4.1.2.22 | 1601_._13_._peg_._1555 | -

Genes: 1601_._13_._peg_._1259, 1601_._13_._peg_._1531, 1601_._13_._peg_._1555, 1601_._13_._peg_._1920